One subsystem of KBase model GCF_001578185.1, a genome-scale metabolic model of Peribacillus simplex: 14 reactions and 15 genes.
The model file names no subsystems; reactions are grouped by the subsystem or pathway that their identifiers have in BiGG, VMH, KEGG or MetaCyc, so a group may be only a fragment of its pathway.

1. Nicotinamide ribonucleotide phosphohydrolase, EC 3.1.3.5
   H2O + Nicotinamide ribonucleotide => Phosphate + N-Ribosylnicotinamide  (cytosol)
   Genes: UP17_RS21455 and UP17_RS03210
   KEGG R02323

2. N-Ribosylnicotinamide:orthophosphate ribosyltransferase, EC 2.4.2.1
   Phosphate + N-Ribosylnicotinamide <=> H+ + Nicotinamide + Ribose 1-phosphate  (cytosol)
   Genes: UP17_RS15780 and UP17_RS22100 and UP17_RS14205
   KEGG R02294

3. Nicotinamide amidohydrolase, EC 3.5.1.19, 3.5.1.4
   H2O + Nicotinamide => NH3 + Niacin  (cytosol)
   Genes: UP17_RS11115
   KEGG R01268

4. Nicotinate D-ribonucleoside:orthophosphate ribosyltransferase, EC 2.4.2.1
   Phosphate + Nicotinate D-ribonucleoside <=> H+ + Niacin + Ribose 1-phosphate  (cytosol)
   Genes: UP17_RS14205 and UP17_RS22100 and UP17_RS15780
   KEGG R02295

5. Nicotinate D-ribonucleotide:diphosphate phosphoribosyltransferase, EC 2.4.2.11
   PPi + Nicotinate ribonucleotide <=> PRPP + Niacin  (cytosol)
   Genes: UP17_RS11120
   KEGG R01724

6. Nicotinate-nucleotide:pyrophosphate phosphoribosyltransferase (carboxylating), EC 2.4.2.19
   H+ + PRPP + Quinolinate => CO2 + PPi + Nicotinate ribonucleotide  (cytosol)
   Genes: UP17_RS17475
   KEGG R03348

7. Nicotinate D-ribonucleotide phosphohydrolase, EC 3.1.3.5
   H2O + Nicotinate ribonucleotide => Phosphate + Nicotinate D-ribonucleoside  (cytosol)
   Genes: UP17_RS21455 and UP17_RS03210
   KEGG R03346

8. ATP:nicotinamide-nucleotide adenylyltransferase, EC 2.7.7.1, 2.7.7.18
   ATP + Nicotinate ribonucleotide <=> PPi + Deamido-NAD  (cytosol)
   Genes: UP17_RS16865 and UP17_RS06330
   KEGG R03005

9. deamido-NAD+:ammonia ligase (AMP-forming), EC 6.3.1.5, 6.3.5.1
   ATP + NH3 + Deamido-NAD => NAD + PPi + AMP + 2 H+  (cytosol)
   Genes: UP17_RS11125
   KEGG R00189

10. L-aspartate:NAD+ oxidoreductase (deaminating), EC 1.4.1.21
   NAD + L-Aspartate => NADH + 2 H+ + Iminoaspartate  (cytosol)
   Genes: UP17_RS10915
   KEGG R07410

11. glycerone phosphate:iminosuccinate alkyltransferase (cyclizing), EC 2.5.1.72
   Glycerone-phosphate + Iminoaspartate => 2 H2O + Phosphate + Quinolinate  (cytosol)
   Genes: UP17_RS17470
   KEGG R04292

12. L-aspartate:NADP+ oxidoreductase (deaminating), EC 1.4.1.21
   NADP + L-Aspartate => NADPH + 2 H+ + Iminoaspartate  (cytosol)
   Genes: UP17_RS10915
   KEGG R07407

13. ATP:NAD+ 2'-phosphotransferase, EC 2.7.1.23
   ATP + NAD <=> NADP + ADP + H+  (cytosol)
   Genes: UP17_RS06040
   KEGG R00104

14. L-aspartate:oxygen oxidoreductase, EC 1.4.3.16
   O2 + L-Aspartate => H2O2 + H+ + Iminoaspartate  (cytosol)
   Genes: UP17_RS17480
   KEGG R00481

Genes: UP17_RS17470, UP17_RS21455, UP17_RS03210, UP17_RS10915, UP17_RS17475, UP17_RS11115, UP17_RS16865, UP17_RS06330, UP17_RS15780, UP17_RS22100, UP17_RS14205, UP17_RS11120, UP17_RS06040, UP17_RS17480, UP17_RS11125

Subsystem: Nicotinate and nicotinamide metabolism